Cardiolipin Biosynthesis CL(i-15:0/i-16:0/i-19:0/i-22:0) (PW604586)

Organism: Bos taurus
Category: Metabolic
Propagated by homology from PW466278

Description:
Cardiolipin (CL) is an important component of the inner mitochondrial membrane where it constitutes about 20% of the total lipid composition. It is essential for the optimal function of numerous enzymes that are involved in mitochondrial energy metabolism (Wikipedia). Cardiolipin biosynthesis occurs mainly in the mitochondria, but there also exists an alternative synthesis route for CDP-diacylglycerol that takes place in the endoplasmic reticulum. This second route may supplement this pathway. All membrane-localized enzymes are coloured dark green in the image. First, dihydroxyacetone phosphate (or glycerone phosphate) from glycolysis is used by the cytosolic enzyme glycerol-3-phosphate dehydrogenase [NAD(+)] to synthesize sn-glycerol 3-phosphate. Second, the mitochondrial outer membrane enzyme glycerol-3-phosphate acyltransferase esterifies an acyl-group to the sn-1 position of sn-glycerol 3-phosphate to form 1-acyl-sn-glycerol 3-phosphate (lysophosphatidic acid or LPA). Third, the enzyme 1-acyl-sn-glycerol-3-phosphate acyltransferase converts LPA into phosphatidic acid (PA or 1,2-diacyl-sn-glycerol 3-phosphate) by esterifying an acyl-group to the sn-2 position of the glycerol backbone. PA is then transferred to the inner mitochondrial membrane to continue cardiolipin synthesis. Fourth, magnesium-dependent phosphatidate cytidylyltransferase catalyzes the conversion of PA into CDP-diacylglycerol. Fifth, CDP-diacylglycerol--glycerol-3-phosphate 3-phosphatidyltransferase synthesizes phosphatidylglycerophosphate (PGP). Sixth, phosphatidylglycerophosphatase and protein-tyrosine phosphatase dephosphorylates PGP to form phosphatidylglycerol (PG). Last, cardiolipin synthase catalyzes the synthesis of cardiolipin by transferring a phosphatidyl group from a second CDP-diacylglycerol to PG. It requires a divalent metal cation cofactor.

Proteins:
Glycerol-3-phosphate dehydrogenase [NAD(+)], cytoplasmic (GPD1, Q5EA88); Glycerol-3-phosphate dehydrogenase [NAD(+)], cytoplasmic (GPD1, Q2HJE6); Phosphatidate cytidylyltransferase 2 (CDS2, A0JNC1); CDP-diacylglycerol--glycerol-3-phosphate 3-phosphatidyltransferase, mitochondrial (PGS1, Q2KJ28); Glycerol-3-phosphate acyltransferase; 1-Acyl-sn-glycerol-3-phosphate acyltransferase epsilon; Phosphatidylglycerophosphatase and protein-tyrosine phosphatase 1; Cardiolipin synthase

Genes in the diagram:
GPAM, AGPAT4, PTPMT1, CRLS1

Metabolites:
CDP-DG(i-15:0/i-16:0); CDP-DG(i-19:0/i-22:0); Coenzyme A; Cytidine monophosphate; Cytidine triphosphate; Dihydroxyacetone phosphate; Glycerol 3-phosphate; Hydrogen Ion; Isohexadecanoyl-CoA; Isopentadecanoyl-CoA; LysoPA(i-15:0/0:0); NAD; NADH; PG(16:0/16:0); Phosphate; Pyrophosphate; Water

Reactions among these elements:
1. Dihydroxyacetone phosphate + NADH => Glycerol 3-phosphate + NAD; catalysed by Glycerol-3-phosphate dehydrogenase [NAD(+)], cytoplasmic (GPD1)
2. Isopentadecanoyl-CoA + Glycerol 3-phosphate => Coenzyme A + LysoPA(i-15:0/0:0); catalysed by Glycerol-3-phosphate acyltransferase